One subsystem of 28118.6 (emmamglass/PATHGENN), a genome-scale metabolic model of Odoribacter splanchnicus: 8 reactions and 10 genes.
The model file names no subsystems; reactions are grouped by the subsystem or pathway that their identifiers have in BiGG, VMH, KEGG or MetaCyc, so a group may be only a fragment of its pathway.
Gene identifiers with a prefix, such as osp:Odosp_2062, appear to be sequence matches in KEGG and can belong to other species.

1. Vinylacetyl-CoA delta3-delta2-isomerase, EC 5.3.3.3
   3-Butenoyl-CoA <-> Crotonyl-CoA  (cytosol)
   Genes: osp:Odosp_2062

2. Butanoyl-Coa:Phosphate Butanoyltransferase, EC 2.3.1.19
   Phosphate + Butyryl-CoA <-> Butanoylphosphate + CoA  (cytosol)
   Genes: osp:Odosp_0640

3. Atp:Butanoate 1-Phosphotransferase, EC 2.7.2.7
   Butyrate + ATP <-> ADP + Butanoylphosphate  (cytosol)
   Genes: osp:Odosp_0691

4. Succinate-Semialdehyde:Nadp+ Oxidoreductase (Coa-Acylating), EC 1.2.1.76
   NADPH + H+ + Succinyl-CoA <-> NADP + CoA + 4-Oxobutanoate  (cytosol)
   Genes: osp:Odosp_2058

5. 4-Hydroxybutanoate:NAD+ oxidoreductase, EC 1.1.1.61, 1.2.1.16
   4-Oxobutanoate + NADH + H+ <-> 4-Hydroxybutanoate + NAD  (cytosol)
   Genes: osp:Odosp_2059

6. RXN-8889, EC 2.8.3.-
   Acetyl-CoA + 4-Hydroxybutanoate <-> 4-Hydroxybutyryl-CoA + Acetate  (cytosol)
   Genes: osp:Odosp_2060 or pcag:NCTC12856_01248

7. Butanoyl-CoA:acetate CoA-transferase, EC 2.8.3.8
   Acetate + Butyryl-CoA <-> Acetyl-CoA + Butyrate  (cytosol)
   Genes: osp:Odosp_3178 or osp:Odosp_3169

8. (E)-Glutaconate CoA-transferase, EC 2.8.3.12
   (S)-2-Hydroxyglutarate + Acetyl-CoA <-> 2-Hydroxyglutaryl-CoA + Acetate  (cytosol)
   Genes: acou:A5CBH24_21700

Subsystem: Butanoate metabolism